Protein export - Sphingobacterium sp. B29
KEGG pathway sphn03060
Organism: Sphingobacterium sp. B29 (Prokaryotes > Bacteria > Bacteroidota > Sphingobacterium)
Derived from the reference map by orthology, which does not show that the pathway is active here.
Class: Genetic Information Processing > Folding, sorting and degradation

Genes
ffs (BV902_05275): signal recognition particle 4.5S RNA [K01983]
secA (BV902_01390): preprotein translocase subunit SecA [K03070; EC 7.4.2.8]
BV902_02885: signal peptidase I [K03100; EC 3.4.21.89]
BV902_07795: signal peptidase I [K03100; EC 3.4.21.89]
BV902_26605: signal peptidase I [K03100; EC 3.4.21.89]
BV902_05690: lipoprotein signal peptidase [K03101; EC 3.4.23.36]
BV902_05725: signal recognition particle protein [K03106; EC 3.6.5.4]
BV902_24310: membrane protein insertase YidC [K03217]
BV902_23230: protein translocase subunit SecDF [K12257]
BV902_02045: hypothetical protein [K13280; EC 3.4.21.89]
